Fatty acid oxidation in Homo sapiens (part 2 of 7)
Subsystem of ecModel_batch (SysBioChalmers/EnzymeConstrained_humanModels), a genome-scale metabolic model of Homo sapiens. It holds 959 reactions and 56 genes.

163. Formation of 3-Hydoxy-Suberyl Coa (arm) (arm_3OHSUBCOAx)
   H2O + O2 + Suberyl Coenzyme A → pmet_3OHSUBCOAx  (peroxisome)
   Genes: (EHHADH and ACOX1) or (ECH1 and ACOX1)

164. Formation of 3-Hydoxy-Suberyl Coa (No1) (3OHSUBCOAxNo1)
   1.5288e-07 prot_Q08426 [extracellular] + 1.5288e-07 prot_Q15067 [extracellular] + pmet_3OHSUBCOAx [peroxisome] → H2O2 [peroxisome] + 3-Hydoxy-Suberyl Coenzyme A [peroxisome]
   Genes: EHHADH and ACOX1

165. Formation of 3-Hydoxy-Suberyl Coa (No2) (3OHSUBCOAxNo2)
   12.8601 prot_Q15067 [extracellular] + 12.8601 prot_Q13011 [extracellular] + pmet_3OHSUBCOAx [peroxisome] → H2O2 [peroxisome] + 3-Hydoxy-Suberyl Coenzyme A [peroxisome]
   Genes: ECH1 and ACOX1

166. Production of Suberylcarnitine (reversible) (arm) (arm_C8DCc_REV)
   CoA + Suberyl Carnitine → pmet_C8DCc_REV  (cytosol)
   Genes: CPT1A or CPT1B

167. Production of Suberylcarnitine (reversible) (No1) (C8DCc_REVNo1)
   0.0057438 prot_P50416 [extracellular] + pmet_C8DCc_REV [cytosol] → L-carnitine [cytosol] + Suberyl Coenzyme A [cytosol]
   Genes: CPT1A

168. Production of 3-Hydroxyhexadecanoylcarnitinec (arm) (arm_C16OHc)
   L-carnitine + 3-Hydroxyhexadecanoyl Coenzyme A → pmet_C16OHc  (cytosol)
   Genes: CPT1A or CPT1B

169. Production of 3-Hydroxyhexadecanoylcarnitinec (No1) (C16OHcNo1)
   0.0057438 prot_P50416 [extracellular] + pmet_C16OHc [cytosol] → CoA [cytosol] + 3-Hydroxyhexadecanoylcarnitine [cytosol]
   Genes: CPT1A

170. Production of 3-Hydroxyhexadecanoylcarnitinec (reversible) (arm) (arm_C16OHc_REV)
   CoA + 3-Hydroxyhexadecanoylcarnitine → pmet_C16OHc_REV  (cytosol)
   Genes: CPT1A or CPT1B

171. Production of 3-Hydroxyhexadecanoylcarnitinec (reversible) (No1) (C16OHc_REVNo1)
   0.0057438 prot_P50416 [extracellular] + pmet_C16OHc_REV [cytosol] → L-carnitine [cytosol] + 3-Hydroxyhexadecanoyl Coenzyme A [cytosol]
   Genes: CPT1A

172. Transport of 3-Hydroxyhexadecanoylcoa from Mitochondria into the Cytosol (reversible) (HDECAACBP_REV)
   3-Hydroxyhexadecanoyl Coenzyme A [cytosol] → 3-Hydroxyhexadecanoyl Coenzyme A [mitochondria]
   Genes: DBI

173. Transport of 3-Hydroxyhexadecanoylcoa from Mitochondria into the Cytosol (HDECAACBP)
   3-Hydroxyhexadecanoyl Coenzyme A [mitochondria] → 3-Hydroxyhexadecanoyl Coenzyme A [cytosol]
   Genes: DBI

174. Production of 3-Hydroxyoctadecadienoylcarnitine (arm) (arm_C182OHc)
   L-carnitine + 3-Hydroxyoctadecadienoyl Coenzyme A → pmet_C182OHc  (cytosol)
   Genes: CPT1A or CPT1B

175. Production of 3-Hydroxyoctadecadienoylcarnitine (No1) (C182OHcNo1)
   0.0057438 prot_P50416 [extracellular] + pmet_C182OHc [cytosol] → CoA [cytosol] + 3-Hydroxyoctadecadienoylcarnitine [cytosol]
   Genes: CPT1A

176. Production of 3-Hydroxyoctadecadienoylcarnitine (reversible) (arm) (arm_C182OHc_REV)
   CoA + 3-Hydroxyoctadecadienoylcarnitine → pmet_C182OHc_REV  (cytosol)
   Genes: CPT1A or CPT1B

177. Production of 3-Hydroxyoctadecadienoylcarnitine (reversible) (No1) (C182OHc_REVNo1)
   0.0057438 prot_P50416 [extracellular] + pmet_C182OHc_REV [cytosol] → L-carnitine [cytosol] + 3-Hydroxyoctadecadienoyl Coenzyme A [cytosol]
   Genes: CPT1A

178. Transport of 3-Hydroxyoctadecadienoyl Coenzyme A from Mitochondria into Cytosol (reversible) (OCTDEC2ACBP_REV)
   3-Hydroxyoctadecadienoyl Coenzyme A [cytosol] → 3-Hydroxyoctadecadienoyl Coenzyme A [mitochondria]
   Genes: DBI

179. Transport of 3-Hydroxyoctadecadienoyl Coenzyme A from Mitochondria into Cytosol (OCTDEC2ACBP)
   3-Hydroxyoctadecadienoyl Coenzyme A [mitochondria] → 3-Hydroxyoctadecadienoyl Coenzyme A [cytosol]
   Genes: DBI

180. Production of 3-Hydroxyoctadecanoylcarnitine (arm) (arm_C18OHc)
   L-carnitine + (S)-3-Hydroxyoctadecanoyl Coenzyme A → pmet_C18OHc  (cytosol)
   Genes: CPT1A or CPT1B

181. Production of 3-Hydroxyoctadecanoylcarnitine (No1) (C18OHcNo1)
   0.0057438 prot_P50416 [extracellular] + pmet_C18OHc [cytosol] → CoA [cytosol] + 3-Hydroxyoctadecanoyl Carnitine [cytosol]
   Genes: CPT1A

182. Production of 3-Hydroxyoctadecanoylcarnitine (reversible) (arm) (arm_C18OHc_REV)
   CoA + 3-Hydroxyoctadecanoyl Carnitine → pmet_C18OHc_REV  (cytosol)
   Genes: CPT1A or CPT1B

183. Production of 3-Hydroxyoctadecanoylcarnitine (reversible) (No1) (C18OHc_REVNo1)
   0.0057438 prot_P50416 [extracellular] + pmet_C18OHc_REV [cytosol] → L-carnitine [cytosol] + (S)-3-Hydroxyoctadecanoyl Coenzyme A [cytosol]
   Genes: CPT1A

184. Transport of (S)-3-Hydroxyoctadecanoyl Coenzyme A from Mitochondria into the Cytosol (reversible) (HOCDACBP_REV)
   (S)-3-Hydroxyoctadecanoyl Coenzyme A [cytosol] → (S)-3-Hydroxyoctadecanoyl Coenzyme A [mitochondria]
   Genes: DBI

185. Transport of (S)-3-Hydroxyoctadecanoyl Coenzyme A from Mitochondria into the Cytosol (HOCDACBP)
   (S)-3-Hydroxyoctadecanoyl Coenzyme A [mitochondria] → (S)-3-Hydroxyoctadecanoyl Coenzyme A [cytosol]
   Genes: DBI

186. Production of 3-Hydroxybytyryl Carnitinec (arm) (arm_C4OHc)
   L-carnitine + (R)-3-hydroxybutanoyl-CoA → pmet_C4OHc  (cytosol)
   Genes: CPT1A or CPT1B

187. Production of 3-Hydroxybytyryl Carnitinec (No1) (C4OHcNo1)
   0.0057438 prot_P50416 [extracellular] + pmet_C4OHc [cytosol] → CoA [cytosol] + 3-Hydroxy Butyryl Carnitine [cytosol]
   Genes: CPT1A

188. Production of 3-Hydroxybytyryl Carnitinec (reversible) (arm) (arm_C4OHc_REV)
   CoA + 3-Hydroxy Butyryl Carnitine → pmet_C4OHc_REV  (cytosol)
   Genes: CPT1A or CPT1B

189. Production of 3-Hydroxybytyryl Carnitinec (reversible) (No1) (C4OHc_REVNo1)
   0.0057438 prot_P50416 [extracellular] + pmet_C4OHc_REV [cytosol] → L-carnitine [cytosol] + (R)-3-hydroxybutanoyl-CoA [cytosol]
   Genes: CPT1A

190. Transport of (R)-3-Hydroxybutanoyl Coenzyme A into Cytosol (reversible) (3HBCOARc_REV)
   (R)-3-hydroxybutanoyl-CoA [cytosol] → (R)-3-hydroxybutanoyl-CoA [mitochondria]
   Genes: DBI

191. Transport of (R)-3-Hydroxybutanoyl Coenzyme A into Cytosol (3HBCOARc)
   (R)-3-hydroxybutanoyl-CoA [mitochondria] → (R)-3-hydroxybutanoyl-CoA [cytosol]
   Genes: DBI

192. Production of Tiglylcarnitine (arm) (arm_C51CPT1)
   L-carnitine + tiglyl-CoA → pmet_C51CPT1  (cytosol)
   Genes: CPT1A or CPT1B

193. Production of Tiglylcarnitine (No1) (C51CPT1No1)
   0.0057438 prot_P50416 [extracellular] + pmet_C51CPT1 [cytosol] → CoA [cytosol] + Tiglyl Carnitine [cytosol]
   Genes: CPT1A

194. Production of Tiglylcarnitine (reversible) (arm) (arm_C51CPT1_REV)
   CoA + Tiglyl Carnitine → pmet_C51CPT1_REV  (cytosol)
   Genes: CPT1A or CPT1B

195. Production of Tiglylcarnitine (reversible) (No1) (C51CPT1_REVNo1)
   0.0057438 prot_P50416 [extracellular] + pmet_C51CPT1_REV [cytosol] → L-carnitine [cytosol] + tiglyl-CoA [cytosol]
   Genes: CPT1A

196. Production of Hexanoylcarnitine (arm) (arm_C60CPT1)
   hexanoyl-CoA + L-carnitine → pmet_C60CPT1  (cytosol)
   Genes: CPT1A or CPT1B

197. Production of Hexanoylcarnitine (No1) (C60CPT1No1)
   0.0057438 prot_P50416 [extracellular] + pmet_C60CPT1 [cytosol] → CoA [cytosol] + Hexanoyl Carnitine [cytosol]
   Genes: CPT1A

198. Production of Hexanoylcarnitine (reversible) (arm) (arm_C60CPT1_REV)
   CoA + Hexanoyl Carnitine → pmet_C60CPT1_REV  (cytosol)
   Genes: CPT1A or CPT1B

199. Production of Hexanoylcarnitine (reversible) (No1) (C60CPT1_REVNo1)
   0.0057438 prot_P50416 [extracellular] + pmet_C60CPT1_REV [cytosol] → hexanoyl-CoA [cytosol] + L-carnitine [cytosol]
   Genes: CPT1A

200. Production of Adipoylcarnitine (arm) (arm_C6DCc)
   L-carnitine + Adipoyl Coenzyme A → pmet_C6DCc  (cytosol)
   Genes: CPT1A or CPT1B

201. Production of Adipoylcarnitine (No1) (C6DCcNo1)
   0.0057438 prot_P50416 [extracellular] + pmet_C6DCc [cytosol] → CoA [cytosol] + Adipoyl Carnitine [cytosol]
   Genes: CPT1A

202. Production of Adipoylcarnitine (reversible) (arm) (arm_C6DCc_REV)
   CoA + Adipoyl Carnitine → pmet_C6DCc_REV  (cytosol)
   Genes: CPT1A or CPT1B

203. Production of Adipoylcarnitine (reversible) (No1) (C6DCc_REVNo1)
   0.0057438 prot_P50416 [extracellular] + pmet_C6DCc_REV [cytosol] → L-carnitine [cytosol] + Adipoyl Coenzyme A [cytosol]
   Genes: CPT1A

204. Production of Suberylcarnitine (arm) (arm_C8DCc)
   L-carnitine + Suberyl Coenzyme A → pmet_C8DCc  (cytosol)
   Genes: CPT1A or CPT1B

205. Production of Suberylcarnitine (No1) (C8DCcNo1)
   0.0057438 prot_P50416 [extracellular] + pmet_C8DCc [cytosol] → CoA [cytosol] + Suberyl Carnitine [cytosol]
   Genes: CPT1A

206. Production of Suberylcarnitine (No2) (C8DCcNo2)
   0.0057438 prot_Q92523 [extracellular] + pmet_C8DCc [cytosol] → CoA [cytosol] + Suberyl Carnitine [cytosol]
   Genes: CPT1B

207. Formation of Dodecanedioyl Carnitine (arm) (arm_FAOXC12DCc)
   L-carnitine + Dodecanedioyl Coenzyme A → pmet_FAOXC12DCc  (cytosol)
   Genes: CPT1A or CPT1B

208. Formation of Dodecanedioyl Carnitine (No1) (FAOXC12DCcNo1)
   0.0057438 prot_P50416 [extracellular] + pmet_FAOXC12DCc [cytosol] → CoA [cytosol] + Dodecanedioyl Carnitine [cytosol]
   Genes: CPT1A

209. Formation of Dodecanedioyl Carnitine (reversible) (arm) (arm_FAOXC12DCc_REV)
   CoA + Dodecanedioyl Carnitine → pmet_FAOXC12DCc_REV  (cytosol)
   Genes: CPT1A or CPT1B

210. Formation of Dodecanedioyl Carnitine (reversible) (No1) (FAOXC12DCc_REVNo1)
   0.0057438 prot_P50416 [extracellular] + pmet_FAOXC12DCc_REV [cytosol] → L-carnitine [cytosol] + Dodecanedioyl Coenzyme A [cytosol]
   Genes: CPT1A

211. Malonylcoa->Malonylcarnitine (arm) (arm_FAOXC3DC)
   L-carnitine + malonyl-CoA → pmet_FAOXC3DC  (cytosol)
   Genes: CPT1A or CPT1B

212. Malonylcoa->Malonylcarnitine (No1) (FAOXC3DCNo1)
   0.0057438 prot_P50416 [extracellular] + pmet_FAOXC3DC [cytosol] → CoA [cytosol] + Malonyl Carnitine [cytosol]
   Genes: CPT1A

213. Malonylcoa->Malonylcarnitine (reversible) (arm) (arm_FAOXC3DC_REV)
   CoA + Malonyl Carnitine → pmet_FAOXC3DC_REV  (cytosol)
   Genes: CPT1A or CPT1B

214. Malonylcoa->Malonylcarnitine (reversible) (No1) (FAOXC3DC_REVNo1)
   0.0057438 prot_P50416 [extracellular] + pmet_FAOXC3DC_REV [cytosol] → L-carnitine [cytosol] + malonyl-CoA [cytosol]
   Genes: CPT1A

215. Succ->C4Dcc (arm) (arm_FAOXC4C4DCc)
   L-carnitine + succinyl-CoA → pmet_FAOXC4C4DCc  (cytosol)
   Genes: CPT1A or CPT1B

216. Succ->C4Dcc (No1) (FAOXC4C4DCcNo1)
   0.0057438 prot_P50416 [extracellular] + pmet_FAOXC4C4DCc [cytosol] → CoA [cytosol] + Succinyl Carnitine [cytosol]
   Genes: CPT1A

217. Succ->C4Dcc (reversible) (arm) (arm_FAOXC4C4DCc_REV)
   CoA + Succinyl Carnitine → pmet_FAOXC4C4DCc_REV  (cytosol)
   Genes: CPT1A or CPT1B

218. Succ->C4Dcc (reversible) (No1) (FAOXC4C4DCc_REVNo1)
   0.0057438 prot_P50416 [extracellular] + pmet_FAOXC4C4DCc_REV [cytosol] → L-carnitine [cytosol] + succinyl-CoA [cytosol]
   Genes: CPT1A

219. Production of Glutaryl Carnitine (arm) (arm_FAOXC5C5DCc)
   H+ + L-carnitine + glutaryl-CoA → pmet_FAOXC5C5DCc  (cytosol)
   Genes: CPT1A or CPT1B

220. Production of Glutaryl Carnitine (No1) (FAOXC5C5DCcNo1)
   0.0057438 prot_P50416 [extracellular] + pmet_FAOXC5C5DCc [cytosol] → CoA [cytosol] + Glutaryl Carnitine [cytosol]
   Genes: CPT1A

221. Production of Glutaryl Carnitine (reversible) (arm) (arm_FAOXC5C5DCc_REV)
   CoA + Glutaryl Carnitine → pmet_FAOXC5C5DCc_REV  (cytosol)
   Genes: CPT1A or CPT1B

222. Production of Glutaryl Carnitine (reversible) (No1) (FAOXC5C5DCc_REVNo1)
   0.0057438 prot_P50416 [extracellular] + pmet_FAOXC5C5DCc_REV [cytosol] → H+ [cytosol] + L-carnitine [cytosol] + glutaryl-CoA [cytosol]
   Genes: CPT1A

223. Transport of Glutaryl Coenzyme A from Mitochondria into Cytosol (reversible) (GLUTCOAACBP_REV)
   glutaryl-CoA [cytosol] → glutaryl-CoA [mitochondria]
   Genes: DBI

224. Transport of Glutaryl Coenzyme A from Mitochondria into Cytosol (GLUTCOAACBP)
   glutaryl-CoA [mitochondria] → glutaryl-CoA [cytosol]
   Genes: DBI

225. (3-Hydroxyisovalerylcoa->3-Hydroxyisovalerylcarnitine) (arm) (arm_FAOXC5OHc)
   L-carnitine + 3-Hydroxyisovaleryl Coenzyme A → pmet_FAOXC5OHc  (cytosol)
   Genes: CPT1A or CPT1B

226. (3-Hydroxyisovalerylcoa->3-Hydroxyisovalerylcarnitine) (No1) (FAOXC5OHcNo1)
   0.0057438 prot_P50416 [extracellular] + pmet_FAOXC5OHc [cytosol] → CoA [cytosol] + 3-Hydroxy-Isovaleryl Carnitine [cytosol]
   Genes: CPT1A

227. (3-Hydroxyisovalerylcoa->3-Hydroxyisovalerylcarnitine) (reversible) (arm) (arm_FAOXC5OHc_REV)
   CoA + 3-Hydroxy-Isovaleryl Carnitine → pmet_FAOXC5OHc_REV  (cytosol)
   Genes: CPT1A or CPT1B

228. (3-Hydroxyisovalerylcoa->3-Hydroxyisovalerylcarnitine) (reversible) (No1) (FAOXC5OHc_REVNo1)
   0.0057438 prot_P50416 [extracellular] + pmet_FAOXC5OHc_REV [cytosol] → L-carnitine [cytosol] + 3-Hydroxyisovaleryl Coenzyme A [cytosol]
   Genes: CPT1A

229. Transport of 3-Hydroxyisovalerylcoa from Mitochondria into the Cytosol (reversible) (HIVCACBP_REV)
   3-Hydroxyisovaleryl Coenzyme A [cytosol] → 3-Hydroxyisovaleryl Coenzyme A [mitochondria]
   Genes: DBI

230. Transport of 3-Hydroxyisovalerylcoa from Mitochondria into the Cytosol (HIVCACBP)
   3-Hydroxyisovaleryl Coenzyme A [mitochondria] → 3-Hydroxyisovaleryl Coenzyme A [cytosol]
   Genes: DBI

231. Transport of 11-Octadecenoyl Carnitine into the Mitochondrial Matrix (arm) (arm_OCD11COACPT1)
   L-carnitine + 11-Octadecenoyl Coenzyme A → pmet_OCD11COACPT1  (cytosol)
   Genes: CPT1A or CPT1B

232. Transport of 11-Octadecenoyl Carnitine into the Mitochondrial Matrix (No1) (OCD11COACPT1No1)
   0.0057438 prot_P50416 [extracellular] + pmet_OCD11COACPT1 [cytosol] → CoA [cytosol] + 11-Octadecenoyl Carnitine [cytosol]
   Genes: CPT1A

233. Transport of 11-Octadecenoyl Carnitine into the Mitochondrial Matrix (OCD11CRNCACT)
   11-Octadecenoyl Carnitine [cytosol] → 11-Octadecenoyl Carnitine [mitochondria]
   Genes: SLC25A20

234. Transport of 11-Octadecenoyl Carnitine into the Mitochondrial Matrix (reversible) (OCD11CRNCACT_REV)
   11-Octadecenoyl Carnitine [mitochondria] → 11-Octadecenoyl Carnitine [cytosol]
   Genes: SLC25A20

235. Transport of 11-Octadecenoyl Carnitine into the Mitochondrial Matrix (reversible) (arm) (arm_OCD11COACPT1_REV)
   CoA + 11-Octadecenoyl Carnitine → pmet_OCD11COACPT1_REV  (cytosol)
   Genes: CPT1A or CPT1B

236. Transport of 11-Octadecenoyl Carnitine into the Mitochondrial Matrix (reversible) (No1) (OCD11COACPT1_REVNo1)
   0.0057438 prot_P50416 [extracellular] + pmet_OCD11COACPT1_REV [cytosol] → L-carnitine [cytosol] + 11-Octadecenoyl Coenzyme A [cytosol]
   Genes: CPT1A

237. Transport of 11-Octadecenoyl Carnitine into the Mitochondrial Matrix (reversible) (No2) (OCD11COACPT1_REVNo2)
   0.0057438 prot_Q92523 [extracellular] + pmet_OCD11COACPT1_REV [cytosol] → L-carnitine [cytosol] + 11-Octadecenoyl Coenzyme A [cytosol]
   Genes: CPT1B

238. Transport of 11-Octadecenoyl Carnitine into the Mitochondrial Matrix (No1) (OCD11CRNCPT2No1)
   CoA [mitochondria] + 11-Octadecenoyl Carnitine [mitochondria] + 0.0057438 prot_P23786 [extracellular] → L-carnitine [mitochondria] + 11-Octadecenoyl Coenzyme A [mitochondria]
   Genes: CPT2

239. C161 Transport into the Mitochondria (reversible) (No1) (C161CPT22_REVNo1)
   (2E)-hexadecenoyl-CoA [mitochondria] + L-carnitine [mitochondria] + 0.0057438 prot_P23786 [extracellular] → CoA [mitochondria] + hexadecenoylcarnitine(9) [mitochondria]
   Genes: CPT2

240. C161 Transport into the Mitochondria (No1) (C161CPT22No1)
   CoA [mitochondria] + hexadecenoylcarnitine(9) [mitochondria] + 0.0057438 prot_P23786 [extracellular] → (2E)-hexadecenoyl-CoA [mitochondria] + L-carnitine [mitochondria]
   Genes: CPT2

241. Beta Oxidation Fatty Acid (arm) (arm_FAOXC161802m)
   (2E)-hexadecenoyl-CoA + 4 CoA + 3 FAD + 4 H2O + 4 NAD+ → pmet_FAOXC161802m  (mitochondria)
   Genes: ACADM or ACADS

242. Beta Oxidation Fatty Acid (No1) (FAOXC161802mNo1)
   1.4468e-05 prot_P11310 [extracellular] + pmet_FAOXC161802m [mitochondria] → 4 acetyl-CoA [mitochondria] + 3 FADH2 [mitochondria] + 4 H+ [mitochondria] + 4 NADH [mitochondria] + octanoyl-CoA [mitochondria]
   Genes: ACADM

243. Acetyl Coenzyme A C-Acyltransferase (reversible) (arm) (arm_RE3006M_REV)
   acetyl-CoA + Cis-6-Dodecenoyl Coenzyme A → pmet_RE3006M_REV  (mitochondria)
   Genes: HADHA or HADHB or ACAA2

244. Acetyl Coenzyme A C-Acyltransferase (reversible) (No1) (RE3006M_REVNo1)
   2.3837e-06 prot_P40939 [extracellular] + pmet_RE3006M_REV [mitochondria] → CoA [mitochondria] + 3-Oxo-Cis-8-Tetradecenoyl Coenzyme A [mitochondria]
   Genes: HADHA

245. Acetyl Coenzyme A C-Acyltransferase (arm) (arm_RE3006M)
   CoA + 3-Oxo-Cis-8-Tetradecenoyl Coenzyme A → pmet_RE3006M  (mitochondria)
   Genes: HADHA or HADHB or ACAA2

246. Acetyl Coenzyme A C-Acyltransferase (No1) (RE3006MNo1)
   2.3837e-06 prot_P40939 [extracellular] + pmet_RE3006M [mitochondria] → acetyl-CoA [mitochondria] + Cis-6-Dodecenoyl Coenzyme A [mitochondria]
   Genes: HADHA

247. Acyl Coenzyme A Oxidase (No1) (RE3624MNo1)
   O2 [mitochondria] + Cis-6-Dodecenoyl Coenzyme A [mitochondria] + 12.8601 prot_Q15067 [extracellular] → H2O2 [mitochondria] + trans,cis-lauro-2,6-dienoyl-CoA [mitochondria]
   Genes: ACOX1

248. Acetyl Coenzyme A C-Acyltransferase (No2) (RE3006MNo2)
   1.8769e-05 prot_P55084 [extracellular] + pmet_RE3006M [mitochondria] → acetyl-CoA [mitochondria] + Cis-6-Dodecenoyl Coenzyme A [mitochondria]
   Genes: HADHB

249. Acetyl Coenzyme A C-Acyltransferase (No3) (RE3006MNo3)
   1.8769e-05 prot_P42765 [extracellular] + pmet_RE3006M [mitochondria] → acetyl-CoA [mitochondria] + Cis-6-Dodecenoyl Coenzyme A [mitochondria]
   Genes: ACAA2

250. 3-Hydroxyacyl Coenzyme A Dehydrogenase (reversible) (arm) (arm_RE3005M_REV)
   H+ + NADH + 3-Oxo-Cis-8-Tetradecenoyl Coenzyme A → pmet_RE3005M_REV  (mitochondria)
   Genes: HSD17B10 or EHHADH or HSD17B4 or HADH

251. 3-Hydroxyacyl Coenzyme A Dehydrogenase (reversible) (No1) (RE3005M_REVNo1)
   5.4466e-07 prot_Q99714 [extracellular] + pmet_RE3005M_REV [mitochondria] → NAD+ [mitochondria] + (3S)-3-Hydroxy-Cis-8-Tetradecenoyl Coenzyme A [mitochondria]
   Genes: HSD17B10

252. 3-Hydroxyacyl Coenzyme A Dehydrogenase (arm) (arm_RE3005M)
   NAD+ + (3S)-3-Hydroxy-Cis-8-Tetradecenoyl Coenzyme A → pmet_RE3005M  (mitochondria)
   Genes: HSD17B10 or EHHADH or HSD17B4 or HADH

253. 3-Hydroxyacyl Coenzyme A Dehydrogenase (No1) (RE3005MNo1)
   1.5288e-07 prot_Q99714 [extracellular] + pmet_RE3005M [mitochondria] → H+ [mitochondria] + NADH [mitochondria] + 3-Oxo-Cis-8-Tetradecenoyl Coenzyme A [mitochondria]
   Genes: HSD17B10

254. 3-Hydroxyacyl Coenzyme A Dehydrogenase (No2) (RE3005MNo2)
   1.5288e-07 prot_Q08426 [extracellular] + pmet_RE3005M [mitochondria] → H+ [mitochondria] + NADH [mitochondria] + 3-Oxo-Cis-8-Tetradecenoyl Coenzyme A [mitochondria]
   Genes: EHHADH

255. 3-Hydroxyacyl Coenzyme A Dehydrogenase (No3) (RE3005MNo3)
   1.4172e-06 prot_P51659 [extracellular] + pmet_RE3005M [mitochondria] → H+ [mitochondria] + NADH [mitochondria] + 3-Oxo-Cis-8-Tetradecenoyl Coenzyme A [mitochondria]
   Genes: HSD17B4

256. 3-Hydroxyacyl Coenzyme A Dehydrogenase (No4) (RE3005MNo4)
   1.5288e-07 prot_Q16836 [extracellular] + pmet_RE3005M [mitochondria] → H+ [mitochondria] + NADH [mitochondria] + 3-Oxo-Cis-8-Tetradecenoyl Coenzyme A [mitochondria]
   Genes: HADH

257. Enoyl Coenzyme A Hydratase (reversible) (arm) (arm_RE3004M_REV)
   (3S)-3-Hydroxy-Cis-8-Tetradecenoyl Coenzyme A → pmet_RE3004M_REV  (mitochondria)
   Genes: HADHA or EHHADH or ECHS1 or HADHB

258. Enoyl Coenzyme A Hydratase (reversible) (No1) (RE3004M_REVNo1)
   2.3837e-06 prot_P40939 [extracellular] + pmet_RE3004M_REV [mitochondria] → H2O [mitochondria] + Trans-2-Cis-8-Tetradecadienoyl Coenzyme A [mitochondria]
   Genes: HADHA

259. Dodecenoyl Coenzyme A Isomerase (arm) (arm_RE3003M)
   Trans-2-Cis-8-Tetradecadienoyl Coenzyme A → pmet_RE3003M  (mitochondria)
   Genes: EHHADH or ECI1 or ECI2

260. Dodecenoyl Coenzyme A Isomerase (No1) (RE3003MNo1)
   1.5288e-07 prot_Q08426 [extracellular] + pmet_RE3003M [mitochondria] → Trans-3-Cis-8-Tetradecadienoyl Coenzyme A [mitochondria]
   Genes: EHHADH

261. 2,4-Dienoyl Coenzyme A Reductase (NADPH) (reversible) (No1) (RE3001M_REVNo1)
   NADP+ [mitochondria] + Trans-3-Cis-8-Tetradecadienoyl Coenzyme A [mitochondria] + 6.4094e-05 prot_Q16698 [extracellular] → H+ [mitochondria] + NADPH [mitochondria] + Trans-2-Cis,Cis-4,8-Tetradecatrienoyl Coenzyme A [mitochondria]
   Genes: DECR1

262. 2,4-Dienoyl Coenzyme A Reductase (NADPH) (No1) (RE3001MNo1)
   H+ [mitochondria] + NADPH [mitochondria] + Trans-2-Cis,Cis-4,8-Tetradecatrienoyl Coenzyme A [mitochondria] + 2.924e-05 prot_Q16698 [extracellular] → NADP+ [mitochondria] + Trans-3-Cis-8-Tetradecadienoyl Coenzyme A [mitochondria]
   Genes: DECR1

263. Dodecenoyl Coenzyme A Isomerase (reversible) (arm) (arm_RE3003M_REV)
   Trans-3-Cis-8-Tetradecadienoyl Coenzyme A → pmet_RE3003M_REV  (mitochondria)
   Genes: EHHADH or ECI1 or ECI2

264. Dodecenoyl Coenzyme A Isomerase (reversible) (No1) (RE3003M_REVNo1)
   1.5288e-07 prot_Q08426 [extracellular] + pmet_RE3003M_REV [mitochondria] → Trans-2-Cis-8-Tetradecadienoyl Coenzyme A [mitochondria]
   Genes: EHHADH

265. Enoyl Coenzyme A Hydratase (arm) (arm_RE3004M)
   H2O + Trans-2-Cis-8-Tetradecadienoyl Coenzyme A → pmet_RE3004M  (mitochondria)
   Genes: HADHA or EHHADH or ECHS1 or HADHB

266. Enoyl Coenzyme A Hydratase (No1) (RE3004MNo1)
   2.3837e-06 prot_P40939 [extracellular] + pmet_RE3004M [mitochondria] → (3S)-3-Hydroxy-Cis-8-Tetradecenoyl Coenzyme A [mitochondria]
   Genes: HADHA

267. Enoyl Coenzyme A Hydratase (No2) (RE3004MNo2)
   1.5288e-07 prot_Q08426 [extracellular] + pmet_RE3004M [mitochondria] → (3S)-3-Hydroxy-Cis-8-Tetradecenoyl Coenzyme A [mitochondria]
   Genes: EHHADH

268. Enoyl Coenzyme A Hydratase (No3) (RE3004MNo3)
   4.9017e-08 prot_P30084 [extracellular] + pmet_RE3004M [mitochondria] → (3S)-3-Hydroxy-Cis-8-Tetradecenoyl Coenzyme A [mitochondria]
   Genes: ECHS1

269. Enoyl Coenzyme A Hydratase (No4) (RE3004MNo4)
   1.8769e-05 prot_P55084 [extracellular] + pmet_RE3004M [mitochondria] → (3S)-3-Hydroxy-Cis-8-Tetradecenoyl Coenzyme A [mitochondria]
   Genes: HADHB

270. Dodecenoyl Coenzyme A Isomerase (reversible) (No2) (RE3003M_REVNo2)
   1.0175e-05 prot_P42126 [extracellular] + pmet_RE3003M_REV [mitochondria] → Trans-2-Cis-8-Tetradecadienoyl Coenzyme A [mitochondria]
   Genes: ECI1

271. Dodecenoyl Coenzyme A Isomerase (reversible) (No3) (RE3003M_REVNo3)
   1.0175e-05 prot_O75521 [extracellular] + pmet_RE3003M_REV [mitochondria] → Trans-2-Cis-8-Tetradecadienoyl Coenzyme A [mitochondria]
   Genes: ECI2

272. RE3000M (reversible) (No1) (RE3000M_REVNo1)
   Trans-2-Cis,Cis-4,8-Tetradecatrienoyl Coenzyme A [mitochondria] + 5.6805e-08 prot_Q13011 [extracellular] → (3E,5Z,8Z)-Tetradecatrienoyl Coenzyme A [mitochondria]
   Genes: ECH1

273. RE3000M (No1) (RE3000MNo1)
   (3E,5Z,8Z)-Tetradecatrienoyl Coenzyme A [mitochondria] + 5.6805e-08 prot_Q13011 [extracellular] → Trans-2-Cis,Cis-4,8-Tetradecatrienoyl Coenzyme A [mitochondria]
   Genes: ECH1

274. Dodecenoyl Coenzyme A Isomerase (reversible) (arm) (arm_RE2999M_REV)
   (3E,5Z,8Z)-Tetradecatrienoyl Coenzyme A → pmet_RE2999M_REV  (mitochondria)
   Genes: EHHADH or ECI1 or ECI2

275. Dodecenoyl Coenzyme A Isomerase (reversible) (No1) (RE2999M_REVNo1)
   1.5288e-07 prot_Q08426 [extracellular] + pmet_RE2999M_REV [mitochondria] → trans-2-cis,cis-5,8-tetradecatrienoyl-CoA [mitochondria]
   Genes: EHHADH

276. Dodecenoyl Coenzyme A Isomerase (arm) (arm_RE2999M)
   trans-2-cis,cis-5,8-tetradecatrienoyl-CoA → pmet_RE2999M  (mitochondria)
   Genes: EHHADH or ECI1 or ECI2

277. Dodecenoyl Coenzyme A Isomerase (No1) (RE2999MNo1)
   1.5288e-07 prot_Q08426 [extracellular] + pmet_RE2999M [mitochondria] → (3E,5Z,8Z)-Tetradecatrienoyl Coenzyme A [mitochondria]
   Genes: EHHADH

278. Dodecenoyl Coenzyme A Isomerase (No2) (RE2999MNo2)
   1.0175e-05 prot_P42126 [extracellular] + pmet_RE2999M [mitochondria] → (3E,5Z,8Z)-Tetradecatrienoyl Coenzyme A [mitochondria]
   Genes: ECI1

279. Dodecenoyl Coenzyme A Isomerase (No3) (RE2999MNo3)
   1.0175e-05 prot_O75521 [extracellular] + pmet_RE2999M [mitochondria] → (3E,5Z,8Z)-Tetradecatrienoyl Coenzyme A [mitochondria]
   Genes: ECI2

280. Dodecenoyl Coenzyme A Isomerase (reversible) (No2) (RE2999M_REVNo2)
   1.0175e-05 prot_P42126 [extracellular] + pmet_RE2999M_REV [mitochondria] → trans-2-cis,cis-5,8-tetradecatrienoyl-CoA [mitochondria]
   Genes: ECI1

281. Dodecenoyl Coenzyme A Isomerase (reversible) (No3) (RE2999M_REVNo3)
   1.0175e-05 prot_O75521 [extracellular] + pmet_RE2999M_REV [mitochondria] → trans-2-cis,cis-5,8-tetradecatrienoyl-CoA [mitochondria]
   Genes: ECI2

282. Dodecenoyl Coenzyme A Isomerase (No2) (RE3003MNo2)
   1.0175e-05 prot_P42126 [extracellular] + pmet_RE3003M [mitochondria] → Trans-3-Cis-8-Tetradecadienoyl Coenzyme A [mitochondria]
   Genes: ECI1

283. Dodecenoyl Coenzyme A Isomerase (No3) (RE3003MNo3)
   1.0175e-05 prot_O75521 [extracellular] + pmet_RE3003M [mitochondria] → Trans-3-Cis-8-Tetradecadienoyl Coenzyme A [mitochondria]
   Genes: ECI2

284. Enoyl Coenzyme A Hydratase (reversible) (No2) (RE3004M_REVNo2)
   1.5288e-07 prot_Q08426 [extracellular] + pmet_RE3004M_REV [mitochondria] → H2O [mitochondria] + Trans-2-Cis-8-Tetradecadienoyl Coenzyme A [mitochondria]
   Genes: EHHADH

285. Enoyl Coenzyme A Hydratase (reversible) (No3) (RE3004M_REVNo3)
   4.9017e-08 prot_P30084 [extracellular] + pmet_RE3004M_REV [mitochondria] → H2O [mitochondria] + Trans-2-Cis-8-Tetradecadienoyl Coenzyme A [mitochondria]
   Genes: ECHS1

286. Enoyl Coenzyme A Hydratase (reversible) (No4) (RE3004M_REVNo4)
   1.8769e-05 prot_P55084 [extracellular] + pmet_RE3004M_REV [mitochondria] → H2O [mitochondria] + Trans-2-Cis-8-Tetradecadienoyl Coenzyme A [mitochondria]
   Genes: HADHB

287. 3-Hydroxyacyl Coenzyme A Dehydrogenase (reversible) (No2) (RE3005M_REVNo2)
   5.4466e-07 prot_Q08426 [extracellular] + pmet_RE3005M_REV [mitochondria] → NAD+ [mitochondria] + (3S)-3-Hydroxy-Cis-8-Tetradecenoyl Coenzyme A [mitochondria]
   Genes: EHHADH

288. 3-Hydroxyacyl Coenzyme A Dehydrogenase (reversible) (No3) (RE3005M_REVNo3)
   1.4172e-06 prot_P51659 [extracellular] + pmet_RE3005M_REV [mitochondria] → NAD+ [mitochondria] + (3S)-3-Hydroxy-Cis-8-Tetradecenoyl Coenzyme A [mitochondria]
   Genes: HSD17B4

289. 3-Hydroxyacyl Coenzyme A Dehydrogenase (reversible) (No4) (RE3005M_REVNo4)
   5.4466e-07 prot_Q16836 [extracellular] + pmet_RE3005M_REV [mitochondria] → NAD+ [mitochondria] + (3S)-3-Hydroxy-Cis-8-Tetradecenoyl Coenzyme A [mitochondria]
   Genes: HADH

290. Acetyl Coenzyme A C-Acyltransferase (reversible) (No2) (RE3006M_REVNo2)
   0.00019841 prot_P55084 [extracellular] + pmet_RE3006M_REV [mitochondria] → CoA [mitochondria] + 3-Oxo-Cis-8-Tetradecenoyl Coenzyme A [mitochondria]
   Genes: HADHB

291. Acetyl Coenzyme A C-Acyltransferase (reversible) (No3) (RE3006M_REVNo3)
   0.00019841 prot_P42765 [extracellular] + pmet_RE3006M_REV [mitochondria] → CoA [mitochondria] + 3-Oxo-Cis-8-Tetradecenoyl Coenzyme A [mitochondria]
   Genes: ACAA2

292. Beta Oxidation of Med/Long Chain Fatty Acid (arm) (arm_FAOXC80)
   3 CoA + 3 FAD + 3 H2O + 3 NAD+ + octanoyl-CoA → pmet_FAOXC80  (mitochondria)
   Genes: ACADM or ACADS

293. Beta Oxidation of Med/Long Chain Fatty Acid (No1) (FAOXC80No1)
   1.4468e-05 prot_P11310 [extracellular] + pmet_FAOXC80 [mitochondria] → 4 acetyl-CoA [mitochondria] + 3 FADH2 [mitochondria] + 3 H+ [mitochondria] + 3 NADH [mitochondria]
   Genes: ACADM

294. Beta Oxidation of Med/Long Chain Fatty Acid (No2) (FAOXC80No2)
   0.0027778 prot_P16219 [extracellular] + pmet_FAOXC80 [mitochondria] → 4 acetyl-CoA [mitochondria] + 3 FADH2 [mitochondria] + 3 H+ [mitochondria] + 3 NADH [mitochondria]
   Genes: ACADS

295. Trans-Oct-2-Enoyl Coenzyme A Reductase (arm) (arm_r0633)
   NADP+ + octanoyl-CoA → pmet_r0633  (mitochondria)
   Genes: PECR or MECR

296. Trans-Oct-2-Enoyl Coenzyme A Reductase (No1) (r0633No1)
   8.7627e-05 prot_Q9BY49 [extracellular] + pmet_r0633 [mitochondria] → (2E)-octenoyl-CoA [mitochondria] + H+ [mitochondria] + NADPH [mitochondria]
   Genes: PECR

297. Trans-Oct-2-Enoyl Coenzyme A Reductase (reversible) (arm) (arm_r0633_REV)
   (2E)-octenoyl-CoA + H+ + NADPH → pmet_r0633_REV  (mitochondria)
   Genes: PECR or MECR

298. Trans-Oct-2-Enoyl Coenzyme A Reductase (reversible) (No1) (r0633_REVNo1)
   8.7627e-05 prot_Q9BY49 [extracellular] + pmet_r0633_REV [mitochondria] → NADP+ [mitochondria] + octanoyl-CoA [mitochondria]
   Genes: PECR

299. Acyl-CoA Oxidase (arm) (arm_r1448)
   octanoyl-CoA + ubiquinone → pmet_r1448  (mitochondria)
   Genes: ACOX3 or ACOX1

300. Acyl-CoA Oxidase (No1) (r1448No1)
   8.0051e-05 prot_O15254 [extracellular] + pmet_r1448 [mitochondria] → (2E)-octenoyl-CoA [mitochondria] + ubiquinol [mitochondria]
   Genes: ACOX3

301. Acyl-CoA Oxidase (No2) (r1448No2)
   8.0051e-05 prot_Q15067 [extracellular] + pmet_r1448 [mitochondria] → (2E)-octenoyl-CoA [mitochondria] + ubiquinol [mitochondria]
   Genes: ACOX1

302. Fatty Acid Beta Oxidation (C8->C6), Mitochondrial (No1) (FAOXC8C6mNo1)
   CoA [mitochondria] + FAD [mitochondria] + H2O [mitochondria] + NAD+ [mitochondria] + octanoyl-CoA [mitochondria] + 1.5288e-07 prot_P11310 [extracellular] + 1.5288e-07 prot_P30084 [extracellular] + 1.5288e-07 prot_Q16836 [extracellular] + 1.5288e-07 prot_P42765 [extracellular] → acetyl-CoA [mitochondria] + FADH2 [mitochondria] + H+ [mitochondria] + hexanoyl-CoA [mitochondria] + NADH [mitochondria]
   Genes: ACADM and ECHS1 and HADH and ACAA2

303. Acyl-CoA Oxidase (arm) (arm_r1450)
   hexanoyl-CoA + ubiquinone → pmet_r1450  (mitochondria)
   Genes: ACOX3 or ACOX1

304. Acyl-CoA Oxidase (No1) (r1450No1)
   0.0031211 prot_O15254 [extracellular] + pmet_r1450 [mitochondria] → (2E)-hexenoyl-CoA [mitochondria] + ubiquinol [mitochondria]
   Genes: ACOX3

305. Trans-Hex-2-Enoyl Coenzyme A Reductase (arm) (arm_r0791)
   (2E)-hexenoyl-CoA + H+ + NADPH → pmet_r0791  (mitochondria)
   Genes: PECR or MECR

306. Trans-Hex-2-Enoyl Coenzyme A Reductase (No1) (r0791No1)
   8.7627e-05 prot_Q9BY49 [extracellular] + pmet_r0791 [mitochondria] → hexanoyl-CoA [mitochondria] + NADP+ [mitochondria]
   Genes: PECR

307. Fatty Acid Beta Oxidation (C6->C4), Mitochondrial (No1) (FAOXC6C4mNo1)
   CoA [mitochondria] + FAD [mitochondria] + H2O [mitochondria] + hexanoyl-CoA [mitochondria] + NAD+ [mitochondria] + 1.5288e-07 prot_P11310 [extracellular] + 1.5288e-07 prot_P30084 [extracellular] + 1.5288e-07 prot_Q16836 [extracellular] + 1.5288e-07 prot_P42765 [extracellular] → acetyl-CoA [mitochondria] + butyryl-CoA [mitochondria] + FADH2 [mitochondria] + H+ [mitochondria] + NADH [mitochondria]
   Genes: ACADM and ECHS1 and HADH and ACAA2

308. Fatty Acid Beta Oxidation (C4->C2), Mitochondrial (No1) (FAOXC4C2mNo1)
   butyryl-CoA [mitochondria] + CoA [mitochondria] + FAD [mitochondria] + H2O [mitochondria] + NAD+ [mitochondria] + 1.5288e-07 prot_P16219 [extracellular] + 1.5288e-07 prot_P30084 [extracellular] + 1.5288e-07 prot_Q16836 [extracellular] + 1.5288e-07 prot_P42765 [extracellular] → 2 acetyl-CoA [mitochondria] + FADH2 [mitochondria] + H+ [mitochondria] + NADH [mitochondria]
   Genes: ACADS and ECHS1 and HADH and ACAA2

309. Trans-Hex-2-Enoyl Coenzyme A Reductase (reversible) (arm) (arm_r0791_REV)
   hexanoyl-CoA + NADP+ → pmet_r0791_REV  (mitochondria)
   Genes: PECR or MECR

310. Trans-Hex-2-Enoyl Coenzyme A Reductase (reversible) (No1) (r0791_REVNo1)
   8.7627e-05 prot_Q9BY49 [extracellular] + pmet_r0791_REV [mitochondria] → (2E)-hexenoyl-CoA [mitochondria] + H+ [mitochondria] + NADPH [mitochondria]
   Genes: PECR

311. Fatty Acid Beta Oxidation (C6:1->C4:0), Mitochondrial (No1) (FAOXC61C4mNo1)
   (2E)-hexenoyl-CoA [mitochondria] + CoA [mitochondria] + H2O [mitochondria] + NAD+ [mitochondria] + 1.5288e-07 prot_P30084 [extracellular] + 1.5288e-07 prot_Q16836 [extracellular] + 1.5288e-07 prot_P42765 [extracellular] → acetyl-CoA [mitochondria] + butyryl-CoA [mitochondria] + H+ [mitochondria] + NADH [mitochondria]
   Genes: ECHS1 and HADH and ACAA2

312. Trans-Hex-2-Enoyl Coenzyme A Reductase (reversible) (No2) (r0791_REVNo2)
   2.4802e-06 prot_Q9BV79 [extracellular] + pmet_r0791_REV [mitochondria] → (2E)-hexenoyl-CoA [mitochondria] + H+ [mitochondria] + NADPH [mitochondria]
   Genes: MECR

313. Trans-Hex-2-Enoyl Coenzyme A Reductase (No2) (r0791No2)
   0.0016244 prot_Q9BV79 [extracellular] + pmet_r0791 [mitochondria] → hexanoyl-CoA [mitochondria] + NADP+ [mitochondria]
   Genes: MECR

314. Acyl-CoA Oxidase (No2) (r1450No2)
   0.0031211 prot_Q15067 [extracellular] + pmet_r1450 [mitochondria] → (2E)-hexenoyl-CoA [mitochondria] + ubiquinol [mitochondria]
   Genes: ACOX1

315. Trans-Oct-2-Enoyl Coenzyme A Reductase (reversible) (No2) (r0633_REVNo2)
   0.0016244 prot_Q9BV79 [extracellular] + pmet_r0633_REV [mitochondria] → NADP+ [mitochondria] + octanoyl-CoA [mitochondria]
   Genes: MECR

316. Trans-Oct-2-Enoyl Coenzyme A Reductase (No2) (r0633No2)
   2.9301e-06 prot_Q9BV79 [extracellular] + pmet_r0633 [mitochondria] → (2E)-octenoyl-CoA [mitochondria] + H+ [mitochondria] + NADPH [mitochondria]
   Genes: MECR

317. Beta Oxidation Fatty Acid (No2) (FAOXC161802mNo2)
   6.825e-06 prot_P16219 [extracellular] + pmet_FAOXC161802m [mitochondria] → 4 acetyl-CoA [mitochondria] + 3 FADH2 [mitochondria] + 4 H+ [mitochondria] + 4 NADH [mitochondria] + octanoyl-CoA [mitochondria]
   Genes: ACADS

318. Trans-Hexadec-2-Enoyl Coenzyme A Reductase (reversible) (arm) (arm_r0309_REV)
   (2E)-hexadecenoyl-CoA + H+ + NADPH → pmet_r0309_REV  (mitochondria)
   Genes: PECR or MECR

319. Trans-Hexadec-2-Enoyl Coenzyme A Reductase (reversible) (No1) (r0309_REVNo1)
   8.7627e-05 prot_Q9BY49 [extracellular] + pmet_r0309_REV [mitochondria] → NADP+ [mitochondria] + palmitoyl-CoA [mitochondria]
   Genes: PECR

320. Beta Oxidation of Long Chain Fatty Acid (arm) (arm_FAOXC160)
   7 CoA + 7 FAD + 7 H2O + 7 NAD+ + palmitoyl-CoA → pmet_FAOXC160  (mitochondria)
   Genes: ACADM or ACADS

321. Beta Oxidation of Long Chain Fatty Acid (No1) (FAOXC160No1)
   1.4468e-05 prot_P11310 [extracellular] + pmet_FAOXC160 [mitochondria] → 8 acetyl-CoA [mitochondria] + 7 FADH2 [mitochondria] + 7 H+ [mitochondria] + 7 NADH [mitochondria]
   Genes: ACADM

322. Beta Oxidation of Long Chain Fatty Acid (No2) (FAOXC160No2)
   6.825e-06 prot_P16219 [extracellular] + pmet_FAOXC160 [mitochondria] → 8 acetyl-CoA [mitochondria] + 7 FADH2 [mitochondria] + 7 H+ [mitochondria] + 7 NADH [mitochondria]
   Genes: ACADS

323. Beta Oxidation of Long Chain Fatty Acid (arm) (arm_FAOXC16080m)
   4 CoA + 4 FAD + 4 H2O + 4 NAD+ + palmitoyl-CoA → pmet_FAOXC16080m  (mitochondria)
   Genes: ACADM or ACADS

324. Beta Oxidation of Long Chain Fatty Acid (No1) (FAOXC16080mNo1)
   1.4468e-05 prot_P11310 [extracellular] + pmet_FAOXC16080m [mitochondria] → 4 acetyl-CoA [mitochondria] + 4 FADH2 [mitochondria] + 4 H+ [mitochondria] + 4 NADH [mitochondria] + octanoyl-CoA [mitochondria]
   Genes: ACADM

325. Beta Oxidation of Long Chain Fatty Acid (No2) (FAOXC16080mNo2)
   6.825e-06 prot_P16219 [extracellular] + pmet_FAOXC16080m [mitochondria] → 4 acetyl-CoA [mitochondria] + 4 FADH2 [mitochondria] + 4 H+ [mitochondria] + 4 NADH [mitochondria] + octanoyl-CoA [mitochondria]
   Genes: ACADS